Pathway: Metabolic pathways - Salinispora arenicola (part 5 of 9)
KEGG pathway saq01100
Organism: Salinispora arenicola (Prokaryotes > Bacteria > Actinomycetota > Salinispora)
Genes are placed on KEGG's reference pathway by orthology. The organism may not use every step.

[Tyrosine degradation, tyrosine => homogentisate (module M00044, partly present)]
(1) L-Tyrosine <=> 3-(4-Hydroxyphenyl)pyruvate. L-Tyrosine + 2-Oxoglutarate <=> 3-(4-Hydroxyphenyl)pyruvate + L-Glutamate (R00734, EC 2.6.1.9). Catalysed by histidinol-phosphate aminotransferase: Sare_3421, Sare_3922, Sare_4682.
(2) 3-(4-Hydroxyphenyl)pyruvate <=> Homogentisate. 3-(4-Hydroxyphenyl)pyruvate + Oxygen <=> Homogentisate + CO2 (R02521, EC 1.13.11.27). Catalysed by 4-hydroxyphenylpyruvate dioxygenase: Sare_4680.
(3) Homogentisate <=> 4-Maleylacetoacetate. Homogentisate + Oxygen <=> 4-Maleylacetoacetate (R02519, EC 1.13.11.5). Catalysed by homogentisate 1,2-dioxygenase: Sare_4688.
(4) 4-Maleylacetoacetate <=> 4-Fumarylacetoacetate. Reaction R03181. No gene is listed for this step.
(5) 4-Fumarylacetoacetate <=> Acetoacetate + Fumarate. Acetoacetate + Fumarate <=> 4-Fumarylacetoacetate + H2O (R01364, EC 3.7.1.2). Catalysed by fumarylacetoacetase: Sare_4686.

[Pantothenate biosynthesis, valine/L-aspartate => pantothenate (module M00119, partly present)]
(1) L-Valine <=> 3-Methyl-2-oxobutanoic acid. Reaction R01214 (Sare_1130), as in step 5 of module M00019.
(2) 3-Methyl-2-oxobutanoic acid <=> 2-Dehydropantoate. 5,10-Methylenetetrahydrofolate + 3-Methyl-2-oxobutanoic acid + H2O <=> Tetrahydrofolate + 2-Dehydropantoate (R01226, EC 2.1.2.11). Catalysed by 3-methyl-2-oxobutanoate hydroxymethyltransferase: Sare_3586.
(3) 2-Dehydropantoate <=> (R)-Pantoate. Reaction R02472. No gene is listed for this step.
(4) New starting compound: L-Aspartate <=> beta-Alanine. L-Aspartate <=> beta-Alanine + CO2 (R00489, EC 4.1.1.11, 4.1.1.15). Catalysed by aspartate 1-decarboxylase: Sare_4717; glutamate decarboxylase: Sare_2341.
(5) (R)-Pantoate + beta-Alanine <=> Pantothenate. ATP + (R)-Pantoate + beta-Alanine <=> AMP + Diphosphate + Pantothenate (R02473, EC 6.3.2.1). Catalysed by pantoate--beta-alanine ligase: Sare_4718.

[Semi-phosphorylative Entner-Doudoroff pathway, gluconate => glycerate-3P (module M00308, partly present)]
(1) D-Gluconic acid <=> 2-Dehydro-3-deoxy-D-gluconate. Reaction R01538. No gene is listed for this step.
(2) 2-Dehydro-3-deoxy-D-gluconate <=> 2-Dehydro-3-deoxy-6-phospho-D-gluconate. ATP + 2-Dehydro-3-deoxy-D-gluconate <=> ADP + 2-Dehydro-3-deoxy-6-phospho-D-gluconate (R01541, EC 2.7.1.45). Catalysed by 2-dehydro-3-deoxygluconokinase: Sare_3006.
(3) 2-Dehydro-3-deoxy-6-phospho-D-gluconate <=> D-Glyceraldehyde 3-phosphate + Pyruvate (R05605, EC 4.1.2.14). Catalysed by 2-dehydro-3-deoxyphosphogluconate aldolase / (4S)-4-hydroxy-2-oxoglutarate aldolase: Sare_3005.
(4) D-Glyceraldehyde 3-phosphate <=> 3-Phospho-D-glyceroyl phosphate. Reaction R01061 (Sare_3325), as in step 6 of module M00001.
(5) 3-Phospho-D-glyceroyl phosphate <=> 3-Phospho-D-glycerate. Reaction R01512 (Sare_3324), as in step 7 of module M00001.

[Cysteine biosynthesis, methionine => cysteine (module M00609, partly present)]
(1) L-Methionine <=> S-Adenosyl-L-methionine. Reaction R00177 (Sare_1857), as in step 1 of module M00035.
(2) S-Adenosyl-L-methionine <=> S-Adenosyl-L-homocysteine. Reaction R10404. No gene is listed for this step.
(3) S-Adenosyl-L-homocysteine <=> S-Ribosyl-L-homocysteine. S-Adenosyl-L-homocysteine + H2O <=> S-Ribosyl-L-homocysteine + Adenine (R00194, EC 3.2.2.9). Catalysed by adenosylhomocysteine nucleosidase: Sare_2059.
(4) S-Ribosyl-L-homocysteine <=> L-Homocysteine. S-Ribosyl-L-homocysteine <=> (S)-4,5-Dihydroxypentane-2,3-dione + L-Homocysteine (R01291, EC 4.4.1.21). Catalysed by S-ribosylhomocysteine lyase: Sare_0630.
(5) L-Homocysteine <=> L-Cystathionine. Reaction R10305. No gene is listed for this step.
(6) L-Cystathionine <=> L-Cysteine. L-Cystathionine + H2O <=> L-Cysteine + Ammonia + 2-Oxobutanoate (R01001, EC 4.4.1.1). Catalysed by cystathionine gamma-lyase: Sare_1158.

[Molybdenum cofactor biosynthesis, GTP => molybdenum cofactor (module M00880, partly present)]
(1) GTP <=> (8S)-3',8-Cyclo-7,8-dihydroguanosine 5'-triphosphate. GTP + S-Adenosyl-L-methionine + Reduced acceptor <=> (8S)-3',8-Cyclo-7,8-dihydroguanosine 5'-triphosphate + 5'-Deoxyadenosine + L-Methionine + Acceptor (R09394, EC 4.1.99.22). Catalysed by GTP 3',8-cyclase: Sare_5046.
(2) (8S)-3',8-Cyclo-7,8-dihydroguanosine 5'-triphosphate <=> Precursor Z. (8S)-3',8-Cyclo-7,8-dihydroguanosine 5'-triphosphate + H2O <=> Precursor Z + Diphosphate (R11372, EC 4.6.1.17). Catalysed by cyclic pyranopterin monophosphate synthase: Sare_5059.
(3) Precursor Z <=> Molybdopterin. Precursor Z + 2 Thiocarboxy-[sulfur-carrier protein] <=> Molybdopterin + 2 Sulfur-carrier protein (R09395, EC 2.8.1.12). Catalysed by molybdopterin synthase catalytic subunit: Sare_5056.
(4) Molybdopterin <=> Adenylated molybdopterin. Reaction R09726. No gene is listed for this step.
(5) Adenylated molybdopterin <=> Molybdoenzyme molybdenum cofactor. Adenylated molybdopterin + Molybdate <=> Molybdoenzyme molybdenum cofactor + AMP + H2O (R09735, EC 2.10.1.1). Catalysed by molybdopterin molybdotransferase: Sare_0693, Sare_5057.

[Ergothioneine biosynthesis, bacteria, histidine => ergothioneine (module M01062, partly present)]
(1) L-Glutamate + L-Cysteine <=> gamma-L-Glutamyl-L-cysteine. ATP + L-Glutamate + L-Cysteine <=> ADP + Orthophosphate + gamma-L-Glutamyl-L-cysteine (R00894, EC 6.3.2.2). Catalysed by glutamate---cysteine ligase: Sare_2256; glutamate---cysteine ligase / carboxylate-amine ligase: Sare_2729.
(2) New starting compound: L-Histidine <=> Hercynine. L-Histidine + 3 S-Adenosyl-L-methionine + H+ <=> Hercynine + 3 S-Adenosyl-L-homocysteine (R01169, EC 2.1.1.44). Catalysed by L-histidine Nalpha-methyltransferase: Sare_2259.
(3) gamma-L-Glutamyl-L-cysteine + Hercynine <=> gamma-L-Glutamyl-S-(hercyn-2-yl)-L-cysteine S-oxide. Hercynine + gamma-L-Glutamyl-L-cysteine + Oxygen <=> gamma-L-Glutamyl-S-(hercyn-2-yl)-L-cysteine S-oxide + H2O (R11013, EC 1.14.99.50). Catalysed by gamma-glutamyl hercynylcysteine S-oxide synthase: Sare_2257.
(4) gamma-L-Glutamyl-S-(hercyn-2-yl)-L-cysteine S-oxide <=> S-(Hercyn-2-yl)-L-cysteine S-oxide. gamma-L-Glutamyl-S-(hercyn-2-yl)-L-cysteine S-oxide + H2O <=> S-(Hercyn-2-yl)-L-cysteine S-oxide + L-Glutamate (R11021, EC 3.5.1.118). Catalysed by gamma-glutamyl hercynylcysteine S-oxide hydrolase: Sare_2258.
(5) S-(Hercyn-2-yl)-L-cysteine S-oxide <=> Ergothioneine. Reaction R11023. No gene is listed for this step.

[Phenylalanine biosynthesis, chorismate => phenylpyruvate => phenylalanine (module M00024, partly present)]
(1) Chorismate <=> Prephenate (R01715, EC 5.4.99.5). Catalysed by chorismate mutase: Sare_4208.
(2) Prephenate <=> Phenylpyruvate. Prephenate <=> Phenylpyruvate + H2O + CO2 (R01373, EC 4.2.1.51). Catalysed by prephenate dehydratase: Sare_5032.
(3) Phenylpyruvate <=> L-Phenylalanine. L-Phenylalanine + 2-Oxoglutarate <=> Phenylpyruvate + L-Glutamate (R00694, EC 2.6.1.9). Catalysed by histidinol-phosphate aminotransferase: Sare_3421, Sare_3922, Sare_4682.

[ADP-LDmanHep biosynthesis, sedoheptulose-7P => ADP-LDmanHep (module M00064, partly present)]
(1) Sedoheptulose 7-phosphate <=> D-glycero-beta-D-manno-Heptose 7-phosphate (R05645, EC 5.3.1.28). Catalysed by D-sedoheptulose 7-phosphate isomerase: Sare_1749.
(2) D-glycero-beta-D-manno-Heptose 7-phosphate <=> D-glycero-beta-D-manno-Heptose 1,7-bisphosphate. ATP + D-glycero-beta-D-manno-Heptose 7-phosphate <=> ADP + D-glycero-beta-D-manno-Heptose 1,7-bisphosphate (R05646, EC 2.7.1.167). Catalysed by D-beta-D-heptose 7-phosphate kinase / D-beta-D-heptose 1-phosphate adenosyltransferase: Sare_1750, Sare_4360.
(3) D-glycero-beta-D-manno-Heptose 1,7-bisphosphate <=> D-glycero-beta-D-manno-Heptose 1-phosphate. Reaction R05647. No gene is listed for this step.
(4) D-glycero-beta-D-manno-Heptose 1-phosphate <=> ADP-D-glycero-beta-D-manno-heptose. ATP + D-glycero-beta-D-manno-Heptose 1-phosphate <=> Diphosphate + ADP-D-glycero-beta-D-manno-heptose (R05644, EC 2.7.7.70). Catalysed by D-beta-D-heptose 7-phosphate kinase / D-beta-D-heptose 1-phosphate adenosyltransferase: Sare_1750, Sare_4360.
(5) ADP-D-glycero-beta-D-manno-heptose <=> ADP-L-glycero-beta-D-manno-heptose. Reaction R05176. No gene is listed for this step.

[C1-unit interconversion, prokaryotes (module M00140, partly present)]
(1) Tetrahydrofolate <=> 5,10-Methylenetetrahydrofolate. 5,10-Methylenetetrahydrofolate + Glycine + H2O <=> Tetrahydrofolate + L-Serine (R00945, EC 2.1.2.1). Catalysed by glycine hydroxymethyltransferase: Sare_2234.
(2) 5,10-Methylenetetrahydrofolate <=> 5,10-Methenyltetrahydrofolate. 5,10-Methylenetetrahydrofolate + NADP+ <=> 5,10-Methenyltetrahydrofolate + NADPH (R01220, EC 1.5.1.5). Catalysed by methylenetetrahydrofolate dehydrogenase (NADP+) / methenyltetrahydrofolate cyclohydrolase: Sare_0067, Sare_4175.
(3) 5,10-Methenyltetrahydrofolate <=> 10-Formyltetrahydrofolate. 5,10-Methenyltetrahydrofolate + H2O <=> 10-Formyltetrahydrofolate + H+ (R01655, EC 3.5.4.9). Catalysed by methylenetetrahydrofolate dehydrogenase (NADP+) / methenyltetrahydrofolate cyclohydrolase: Sare_0067, Sare_4175.
(4) 10-Formyltetrahydrofolate <=> Tetrahydrofolate. Reaction R00943. No gene is listed for this step.

[Histidine degradation, histidine => N-formiminoglutamate => glutamate (module M00045, partly present)]
(1) L-Histidine <=> Urocanate. L-Histidine <=> Urocanate + Ammonia (R01168, EC 4.3.1.3). Catalysed by histidine ammonia-lyase: Sare_0996.
(2) Urocanate <=> 4-Imidazolone-5-propanoate. 4-Imidazolone-5-propanoate <=> Urocanate + H2O (R02914, EC 4.2.1.49). Catalysed by urocanate hydratase: Sare_1000.
(3) 4-Imidazolone-5-propanoate <=> N-Formimino-L-glutamate. 4-Imidazolone-5-propanoate + H2O <=> N-Formimino-L-glutamate (R02288, EC 3.5.2.7). Catalysed by imidazolonepropionase: Sare_0997.
(4) N-Formimino-L-glutamate <=> N-Formyl-L-glutamate. Reaction R02286. No gene is listed for this step.
(5) N-Formyl-L-glutamate <=> L-Glutamate. Reaction R00525. No gene is listed for this step.

[Propanoyl-CoA metabolism, propanoyl-CoA => succinyl-CoA (module M00741, partly present)]
(1) Propanoyl-CoA <=> (S)-Methylmalonyl-CoA. ATP + Propanoyl-CoA + HCO3- <=> ADP + Orthophosphate + (S)-Methylmalonyl-CoA (R01859, EC 6.4.1.3). Catalysed by propionyl-CoA carboxylase alpha subunit: Sare_4768; propionyl-CoA carboxylase beta subunit: Sare_0802; acetyl-CoA/propionyl-CoA/long-chain acyl-CoA carboxylase, biotin carboxylase, biotin carboxyl carrier protein: Sare_0792; acetyl-CoA/propionyl-CoA carboxylase carboxyl transferase subunit: Sare_3624.
(2) (S)-Methylmalonyl-CoA <=> (R)-Methylmalonyl-CoA. (R)-Methylmalonyl-CoA <=> (S)-Methylmalonyl-CoA (R02765, EC 5.1.99.1). Catalysed by methylmalonyl-CoA/ethylmalonyl-CoA epimerase: Sare_2155, Sare_3993.
(3) (R)-Methylmalonyl-CoA <=> Succinyl-CoA (R00833, EC 5.4.99.2). Catalysed by methylmalonyl-CoA mutase, N-terminal domain: Sare_0776.

[Assimilatory sulfate reduction, sulfate => H2S (module M00176, partly present)]
(1) Sulfate <=> Adenylyl sulfate. ATP + Sulfate <=> Diphosphate + Adenylyl sulfate (R00529, EC 2.7.7.4). Catalysed by sulfate adenylyltransferase subunit 1: Sare_0738; sulfate adenylyltransferase subunit 2: Sare_0737; sulfate adenylyltransferase: Sare_4172.
(2) Adenylyl sulfate <=> 3'-Phosphoadenylyl sulfate. Reaction R00509. No gene is listed for this step.
(3) 3'-Phosphoadenylyl sulfate <=> Sulfite. Thioredoxin + 3'-Phosphoadenylyl sulfate <=> Thioredoxin disulfide + Sulfite + Adenosine 3',5'-bisphosphate (R02021, EC 1.8.4.8). Catalysed by phosphoadenosine phosphosulfate reductase: Sare_4083.
(4) Sulfite <=> Hydrogen sulfide. Hydrogen sulfide + 6 Oxidized ferredoxin + 3 H2O <=> Sulfite + 6 Reduced ferredoxin + 6 H+ (R00859, EC 1.8.7.1). Catalysed by sulfite reductase (ferredoxin): Sare_4085.

[Isoleucine biosynthesis, pyruvate => 2-oxobutanoate (module M00535, partly present)]
(1) Pyruvate <=> (R)-2-Methylmalate. Reaction R07399. No gene is listed for this step.
(2) (R)-2-Methylmalate <=> 2-Methylmaleate. (R)-2-Methylmalate <=> 2-Methylmaleate + H2O (R03896, EC 4.2.1.35). Catalysed by 3-isopropylmalate/(R)-2-methylmalate dehydratase large subunit: Sare_1149; 3-isopropylmalate/(R)-2-methylmalate dehydratase small subunit: Sare_1150.
(3) 2-Methylmaleate <=> D-erythro-3-Methylmalate. 2-Methylmaleate + H2O <=> D-erythro-3-Methylmalate (R03898, EC 4.2.1.35). Catalysed by 3-isopropylmalate/(R)-2-methylmalate dehydratase large subunit: Sare_1149; 3-isopropylmalate/(R)-2-methylmalate dehydratase small subunit: Sare_1150.
(4) D-erythro-3-Methylmalate <=> 2-Oxobutanoate. 2-Oxobutanoate + CO2 + NADH + H+ <=> D-erythro-3-Methylmalate + NAD+ (R00994, EC 1.1.1.85). Catalysed by 3-isopropylmalate dehydrogenase: Sare_1129.

[dTDP-L-mycarose biosynthesis (module M00798, partly present)]
(1) dTDP-4-oxo-6-deoxy-D-glucose <=> dTDP-3,4-dioxo-2,6-dideoxy-D-glucose. dTDP-4-oxo-6-deoxy-D-glucose <=> dTDP-3,4-dioxo-2,6-dideoxy-D-glucose + H2O (R05518, EC 4.2.1.159). Catalysed by dTDP-4-dehydro-6-deoxy-alpha-D-glucopyranose 2,3-dehydratase: Sare_1267, Sare_2340.
(2) dTDP-3,4-dioxo-2,6-dideoxy-D-glucose <=> dTDP-4-oxo-2,6-dideoxy-D-allose. dTDP-3,4-dioxo-2,6-dideoxy-D-glucose + NADPH + H+ <=> dTDP-4-oxo-2,6-dideoxy-D-allose + NADP+ (R11051, EC 1.1.1.-). Catalysed by NDP-hexose C3-ketoreductase / dTDP-4-oxo-2-deoxy-alpha-D-pentos-2-ene 2,3-reductase: Sare_2035.
(3) dTDP-4-oxo-2,6-dideoxy-D-allose <=> dTDP-3-methyl-4-oxo-2,6-dideoxy-D-glucose. Reaction R08933. No gene is listed for this step.
(4) dTDP-3-methyl-4-oxo-2,6-dideoxy-D-glucose <=> dTDP-3-methyl-4-oxo-2,6-dideoxy-L-allose (R08934, EC 5.1.3.-). Catalysed by 5-epimerase: Sare_2018, Sare_2338.
(5) dTDP-3-methyl-4-oxo-2,6-dideoxy-L-allose <=> dTDP-L-mycarose. Reaction R06436. No gene is listed for this step.

[dTDP-D-forosamine biosynthesis (module M00802, partly present)]
(1) dTDP-4-oxo-6-deoxy-D-glucose <=> dTDP-3,4-dioxo-2,6-dideoxy-D-glucose. Reaction R05518 (Sare_1267, Sare_2340), as in step 1 of module M00798.
(2) dTDP-3,4-dioxo-2,6-dideoxy-D-glucose <=> dTDP-4-oxo-2,6-dideoxy-D-glucose. dTDP-3,4-dioxo-2,6-dideoxy-D-glucose + NADPH + H+ <=> dTDP-4-oxo-2,6-dideoxy-D-glucose + NADP+ (R05526, EC 1.1.1.384). Catalysed by dTDP-3,4-didehydro-2,6-dideoxy-alpha-D-glucose 3-reductase: Sare_1266.
(3) dTDP-4-oxo-2,6-dideoxy-D-glucose <=> dTDP-4-oxo-2,3,6-trideoxy-D-glucose. dTDP-4-oxo-2,6-dideoxy-D-glucose + Reduced ferredoxin + H+ <=> dTDP-4-oxo-2,3,6-trideoxy-D-glucose + H2O + Oxidized ferredoxin (R08930, EC 4.2.1.164). Catalysed by dTDP-4-dehydro-2,6-dideoxy-D-glucose 3-dehydratase: Sare_1264.
(4) dTDP-4-oxo-2,3,6-trideoxy-D-glucose <=> dTDP-4-amino-2,3,4,6-tetradeoxy-D-glucose. Reaction R08931. No gene is listed for this step.
(5) dTDP-4-amino-2,3,4,6-tetradeoxy-D-glucose <=> dTDP-D-forosamine. Reaction R08932. No gene is listed for this step.

[dTDP-L-Rha biosynthesis, Glc-1P => dTDP-L-Rha (module M00793, partly present)]
(1) D-Glucose 1-phosphate <=> dTDP-glucose. dTTP + D-Glucose 1-phosphate <=> Diphosphate + dTDP-glucose (R02328, EC 2.7.7.24). Catalysed by glucose-1-phosphate thymidylyltransferase: Sare_2096, Sare_2184, Sare_2335.
(2) dTDP-glucose <=> dTDP-4-oxo-6-deoxy-D-glucose. dTDP-glucose <=> dTDP-4-oxo-6-deoxy-D-glucose + H2O (R06513, EC 4.2.1.46). Catalysed by dTDP-glucose 4,6-dehydratase: Sare_2336, Sare_2363, Sare_5019.
(3) dTDP-4-oxo-6-deoxy-D-glucose <=> dTDP-4-dehydro-beta-L-rhamnose. Reaction R06514. No gene is listed for this step.
(4) dTDP-4-dehydro-beta-L-rhamnose <=> dTDP-L-rhamnose. dTDP-L-rhamnose + NADP+ <=> dTDP-4-dehydro-beta-L-rhamnose + NADPH + H+ (R02777, EC 1.1.1.133). Catalysed by dTDP-4-dehydrorhamnose reductase: Sare_1071, Sare_2017.

[dTDP-L-megosamine biosynthesis (module M00800, partly present)]
(1) dTDP-4-oxo-6-deoxy-D-glucose <=> dTDP-3,4-dioxo-2,6-dideoxy-D-glucose. Reaction R05518 (Sare_1267, Sare_2340), as in step 1 of module M00798.
(2) dTDP-3,4-dioxo-2,6-dideoxy-D-glucose <=> dTDP-3-amino-2,3,6-trideoxy-4-keto-D-glucose. dTDP-3,4-dioxo-2,6-dideoxy-D-glucose + L-Glutamate <=> dTDP-3-amino-2,3,6-trideoxy-4-keto-D-glucose + 2-Oxoglutarate (R06631, EC 2.6.1.-). Catalysed by dTDP-3-amino-2,3,6-trideoxy-4-keto-D-glucose/dTDP-3-amino-3,4,6-trideoxy-alpha-D-glucose/dTDP-2,6-dideoxy-D-kanosamine transaminase: Sare_2337.
(3) dTDP-3-amino-2,3,6-trideoxy-4-keto-D-glucose <=> dTDP-3-N,N-dimethylamino-2,3,6-trideoxy-4-keto-D-glucose. Reaction R11045. No gene is listed for this step.
(4) dTDP-3-N,N-dimethylamino-2,3,6-trideoxy-4-keto-D-glucose <=> dTDP-3-N,N-dimethylamino-4-oxo-2,3,6-trideoxy-L-allose (R11046, EC 5.1.3.-). Catalysed by 5-epimerase: Sare_2018, Sare_2338.
(5) dTDP-3-N,N-dimethylamino-4-oxo-2,3,6-trideoxy-L-allose <=> dTDP-L-megosamine. Reaction R11047. No gene is listed for this step.

[Guanine ribonucleotide degradation, GMP => Urate (module M00959, partly present)]
(1) GMP <=> Guanosine. GMP + H2O <=> Guanosine + Orthophosphate (R01227, EC 3.1.3.5). Catalysed by 5'-nucleotidase: Sare_0268; 5'-nucleotidase: Sare_3248.
(2) Guanosine <=> Guanine. Guanosine + Orthophosphate <=> Guanine + alpha-D-Ribose 1-phosphate (R02147, EC 2.4.2.1). Catalysed by purine-nucleoside phosphorylase: Sare_0231.
(3) Guanine <=> Xanthine. Reaction R01676. No gene is listed for this step.
(4) Xanthine <=> Urate. Reaction R02103 (Sare_0201, Sare_0202, Sare_0203), as in step 7 of module M00958.

[Thiamine salvage pathway, HMP/HET => TMP (module M00899, partly present)]
(1) 5-(2-Hydroxyethyl)-4-methylthiazole <=> 4-Methyl-5-(2-phosphooxyethyl)thiazole. Reaction R04448. No gene is listed for this step.
(2) New starting compound: 4-Amino-5-hydroxymethyl-2-methylpyrimidine <=> 4-Amino-2-methyl-5-(phosphooxymethyl)pyrimidine. ATP + 4-Amino-5-hydroxymethyl-2-methylpyrimidine <=> ADP + 4-Amino-2-methyl-5-(phosphooxymethyl)pyrimidine (R03471, EC 2.7.1.49). Catalysed by hydroxymethylpyrimidine/phosphomethylpyrimidine kinase: Sare_4275.
(3) 4-Amino-2-methyl-5-(phosphooxymethyl)pyrimidine <=> 4-Amino-5-hydroxymethyl-2-methylpyrimidine diphosphate. Reaction R04509 (Sare_4275), as in step 7 of module M00895.
(4) 4-Amino-5-hydroxymethyl-2-methylpyrimidine diphosphate + 4-Methyl-5-(2-phosphooxyethyl)thiazole <=> Thiamin monophosphate. 4-Amino-5-hydroxymethyl-2-methylpyrimidine diphosphate + 4-Methyl-5-(2-phosphooxyethyl)thiazole <=> Diphosphate + Thiamin monophosphate (R03223, EC 2.5.1.3). Catalysed by thiamine-phosphate pyrophosphorylase: Sare_4276, Sare_4280.

[Serine biosynthesis, glycerate-3P => serine (module M00020, partly present)]
(1) 3-Phospho-D-glycerate <=> 3-Phosphonooxypyruvate. 3-Phospho-D-glycerate + NAD+ <=> 3-Phosphonooxypyruvate + NADH + H+ (R01513, EC 1.1.1.95). Catalysed by D-3-phosphoglycerate dehydrogenase / 2-oxoglutarate reductase: Sare_0567, Sare_1126.
(2) 3-Phosphonooxypyruvate <=> O-Phospho-L-serine. O-Phospho-L-serine + 2-Oxoglutarate <=> 3-Phosphonooxypyruvate + L-Glutamate (R04173, EC 2.6.1.52). Catalysed by phosphoserine aminotransferase: Sare_0510.
(3) O-Phospho-L-serine <=> L-Serine. Reaction R00582. No gene is listed for this step.

[Acylglycerol degradation (module M00098, partly present)]
(1) Triacylglycerol <=> 1,2-Diacyl-sn-glycerol. Triacylglycerol + H2O <=> 1,2-Diacyl-sn-glycerol + Fatty acid (R02250, EC 3.1.1.3). Catalysed by triacylglycerol lipase: Sare_0706, Sare_3386.
(2) 1,2-Diacyl-sn-glycerol <=> 1-Acylglycerol. 1,2-Diacyl-sn-glycerol + H2O <=> 1-Acylglycerol + Fatty acid (R02687, EC 3.1.1.3). Catalysed by triacylglycerol lipase: Sare_0706, Sare_3386.
(3) 1-Acylglycerol <=> Glycerol. Reaction R01351. No gene is listed for this step.

[Galactose degradation, Leloir pathway, galactose => alpha-D-glucose-1P (module M00632, partly present)]
(1) D-Galactose <=> alpha-D-Galactose (R10619, EC 5.1.3.3). Catalysed by aldose 1-epimerase: Sare_0514.
(2) alpha-D-Galactose <=> alpha-D-Galactose 1-phosphate. Reaction R01092. No gene is listed for this step.
(3) alpha-D-Galactose 1-phosphate + UDP-glucose <=> UDP-alpha-D-galactose + D-Glucose 1-phosphate. Reaction R00955. No gene is listed for this step.
(4) UDP-alpha-D-galactose <=> UDP-glucose. UDP-glucose <=> UDP-alpha-D-galactose (R00291, EC 5.1.3.2). Catalysed by UDP-glucose 4-epimerase: Sare_0415, Sare_0739.

[UDP-MurNAc biosynthesis, anhMurNAc => UDP-MurNAc (module M00996, partly present)]
(1) 1,6-Anhydro-N-acetyl-beta-muramate <=> N-Acetylmuramic acid 6-phosphate. Reaction R12755. No gene is listed for this step.
(2) N-Acetylmuramic acid 6-phosphate <=> N-Acetylmuramate. N-Acetylmuramic acid 6-phosphate + H2O <=> N-Acetylmuramate + Orthophosphate (R11785, EC 3.1.3.105). Catalysed by N-acetyl-D-muramate 6-phosphate phosphatase: Sare_1573.
(3) N-Acetylmuramate <=> N-Acetylmuramic acid alpha-1-phosphate. Reaction R11024. No gene is listed for this step.
(4) N-Acetylmuramic acid alpha-1-phosphate <=> UDP-N-acetylmuramate. N-Acetylmuramic acid alpha-1-phosphate + UTP <=> UDP-N-acetylmuramate + Diphosphate (R11025, EC 2.7.7.99). Catalysed by N-acetyl-alpha-D-muramate 1-phosphate uridylyltransferase: Sare_3521.

[Zeaxanthin biosynthesis, lycopene => beta-carotene => zeaxanthin (module M01045, partly present)]
(1) Lycopene <=> gamma-Carotene (R05341, EC 5.5.1.19). Catalysed by lycopene beta-cyclase: Sare_2557.
(2) gamma-Carotene <=> beta-Carotene (R03824, EC 5.5.1.19). Catalysed by lycopene beta-cyclase: Sare_2557.
(3) beta-Carotene => beta-Cryptoxanthin. Reaction R07558. No gene is listed for this step.
(4) beta-Cryptoxanthin => Zeaxanthin. Reaction R07559. No gene is listed for this step.

[Further reactions]
* Acetoacetyl-[acp] <=> (3R)-3-Hydroxybutanoyl-[acyl-carrier protein]. (3R)-3-Hydroxybutanoyl-[acyl-carrier protein] + NADP+ <=> Acetoacetyl-[acp] + NADPH + H+ (R04533, EC 1.1.1.100). Catalysed by 3-oxoacyl-[acyl-carrier protein] reductase: Sare_0147, Sare_0295, Sare_0671, Sare_1066, Sare_1306, Sare_2813, Sare_3217, Sare_3297, Sare_4049.
* Butyryl-[acp] + Malonyl-[acyl-carrier protein] <=> 3-Oxohexanoyl-[acp]. Butyryl-[acp] + Malonyl-[acyl-carrier protein] <=> 3-Oxohexanoyl-[acp] + CO2 + Acyl-carrier protein (R04952, EC 2.3.1.179). Catalysed by 3-oxoacyl-[acyl-carrier-protein] synthase II: Sare_1065, Sare_2674, Sare_2677, Sare_3623.
* 3-Oxohexanoyl-[acp] <=> (3R)-3-Hydroxyhexanoyl-[acyl-carrier protein]. (3R)-3-Hydroxyhexanoyl-[acyl-carrier protein] + NADP+ <=> 3-Oxohexanoyl-[acp] + NADPH + H+ (R04953, EC 1.1.1.100). Catalysed by 3-oxoacyl-[acyl-carrier protein] reductase: Sare_0147, Sare_0295, Sare_0671, Sare_1066, Sare_1306, Sare_2813, Sare_3217, Sare_3297, Sare_4049.
* Hexanoyl-[acp] + Malonyl-[acyl-carrier protein] <=> 3-Oxooctanoyl-[acp]. Hexanoyl-[acp] + Malonyl-[acyl-carrier protein] <=> 3-Oxooctanoyl-[acp] + CO2 + Acyl-carrier protein (R04957, EC 2.3.1.179). Catalysed by 3-oxoacyl-[acyl-carrier-protein] synthase II: Sare_1065, Sare_2674, Sare_2677, Sare_3623.
* 3-Oxooctanoyl-[acp] <=> (3R)-3-Hydroxyoctanoyl-[acyl-carrier protein]. (3R)-3-Hydroxyoctanoyl-[acyl-carrier protein] + NADP+ <=> 3-Oxooctanoyl-[acp] + NADPH + H+ (R04536, EC 1.1.1.100). Catalysed by 3-oxoacyl-[acyl-carrier protein] reductase: Sare_0147, Sare_0295, Sare_0671, Sare_1066, Sare_1306, Sare_2813, Sare_3217, Sare_3297, Sare_4049.
* Octanoyl-[acp] + Malonyl-[acyl-carrier protein] <=> 3-Oxodecanoyl-[acp]. Octanoyl-[acp] + Malonyl-[acyl-carrier protein] <=> 3-Oxodecanoyl-[acp] + CO2 + Acyl-carrier protein (R04960, EC 2.3.1.179). Catalysed by 3-oxoacyl-[acyl-carrier-protein] synthase II: Sare_1065, Sare_2674, Sare_2677, Sare_3623.
* 3-Oxodecanoyl-[acp] <=> (3R)-3-Hydroxydecanoyl-[acyl-carrier protein]. (3R)-3-Hydroxydecanoyl-[acyl-carrier protein] + NADP+ <=> 3-Oxodecanoyl-[acp] + NADPH (R04534, EC 1.1.1.100). Catalysed by 3-oxoacyl-[acyl-carrier protein] reductase: Sare_0147, Sare_0295, Sare_0671, Sare_1066, Sare_1306, Sare_2813, Sare_3217, Sare_3297, Sare_4049.
* Decanoyl-[acp] + Malonyl-[acyl-carrier protein] <=> 3-Oxododecanoyl-[acp]. Decanoyl-[acp] + Malonyl-[acyl-carrier protein] <=> 3-Oxododecanoyl-[acp] + CO2 + Acyl-carrier protein (R04963, EC 2.3.1.179). Catalysed by 3-oxoacyl-[acyl-carrier-protein] synthase II: Sare_1065, Sare_2674, Sare_2677, Sare_3623.
* 3-Oxododecanoyl-[acp] <=> (3R)-3-Hydroxydodecanoyl-[acyl-carrier protein]. (3R)-3-Hydroxydodecanoyl-[acyl-carrier protein] + NADP+ <=> 3-Oxododecanoyl-[acp] + NADPH + H+ (R04964, EC 1.1.1.100). Catalysed by 3-oxoacyl-[acyl-carrier protein] reductase: Sare_0147, Sare_0295, Sare_0671, Sare_1066, Sare_1306, Sare_2813, Sare_3217, Sare_3297, Sare_4049.
* Dodecanoyl-[acyl-carrier protein] + Malonyl-[acyl-carrier protein] <=> 3-Oxotetradecanoyl-[acp]. Dodecanoyl-[acyl-carrier protein] + Malonyl-[acyl-carrier protein] <=> 3-Oxotetradecanoyl-[acp] + CO2 + Acyl-carrier protein (R04726, EC 2.3.1.179). Catalysed by 3-oxoacyl-[acyl-carrier-protein] synthase II: Sare_1065, Sare_2674, Sare_2677, Sare_3623.
* 3-Oxotetradecanoyl-[acp] <=> (3R)-3-Hydroxytetradecanoyl-[acyl-carrier protein]. (3R)-3-Hydroxytetradecanoyl-[acyl-carrier protein] + NADP+ <=> 3-Oxotetradecanoyl-[acp] + NADPH + H+ (R04566, EC 1.1.1.100). Catalysed by 3-oxoacyl-[acyl-carrier protein] reductase: Sare_0147, Sare_0295, Sare_0671, Sare_1066, Sare_1306, Sare_2813, Sare_3217, Sare_3297, Sare_4049.
* Tetradecanoyl-[acp] + Malonyl-[acyl-carrier protein] <=> 3-Oxohexadecanoyl-[acp]. Tetradecanoyl-[acp] + Malonyl-[acyl-carrier protein] <=> 3-Oxohexadecanoyl-[acp] + CO2 + Acyl-carrier protein (R04968, EC 2.3.1.179). Catalysed by 3-oxoacyl-[acyl-carrier-protein] synthase II: Sare_1065, Sare_2674, Sare_2677, Sare_3623.
* 3-Oxohexadecanoyl-[acp] <=> (3R)-3-Hydroxypalmitoyl-[acyl-carrier protein]. (3R)-3-Hydroxypalmitoyl-[acyl-carrier protein] + NADP+ <=> 3-Oxohexadecanoyl-[acp] + NADPH + H+ (R04543, EC 1.1.1.100). Catalysed by 3-oxoacyl-[acyl-carrier protein] reductase: Sare_0147, Sare_0295, Sare_0671, Sare_1066, Sare_1306, Sare_2813, Sare_3217, Sare_3297, Sare_4049.
* (25R)-3alpha,7alpha,12alpha-Trihydroxy-5beta-cholestan-26-oyl-CoA <=> (25S)-3alpha,7alpha,12alpha-Trihydroxy-5beta-cholestan-26-oyl-CoA (R08734, EC 5.1.99.4). Catalysed by alpha-methylacyl-CoA racemase: Sare_2266.
* (25R)-3alpha,7alpha-Dihydroxy-5beta-cholestanoyl-CoA <=> (25S)-3alpha,7alpha-Dihydroxy-5beta-cholestanoyl-CoA (R08739, EC 5.1.99.4). Catalysed by alpha-methylacyl-CoA racemase: Sare_2266.
* 3-Hydroxypropionyl-CoA <=> Propenoyl-CoA. 3-Hydroxypropionyl-CoA <=> Propenoyl-CoA + H2O (R03045, EC 4.2.1.17). Catalysed by enoyl-CoA hydratase: Sare_1099.
* Long-chain trans-2-enoyl-[acyl-carrier protein] => Long-chain acyl-[acyl-carrier protein]. Long-chain acyl-[acyl-carrier protein] + NAD+ <=> Long-chain trans-2-enoyl-[acyl-carrier protein] + NADH + H+ (R13261, EC 1.3.1.118). Catalysed by meromycolic acid enoyl-[acyl-carrier protein] reductase: Sare_3250.
* Very-long-chain trans-2-enoyl-[acyl-carrier protein] => Very-long-chain acyl-[acyl-carrier protein]. Very-long-chain acyl-[acyl-carrier protein] + NAD+ <=> Very-long-chain trans-2-enoyl-[acyl-carrier protein] + NADH + H+ (R13265, EC 1.3.1.118). Catalysed by meromycolic acid enoyl-[acyl-carrier protein] reductase: Sare_3250.
* Ultra-long-chain mono-unsaturated trans-2-enoyl-[acyl-carrier protein] <=> Ultra-long-chain mono-unsaturated acyl-[acyl-carrier protein]. Ultra-long-chain mono-unsaturated acyl-[acyl-carrier protein] + NAD+ <=> Ultra-long-chain mono-unsaturated trans-2-enoyl-[acyl-carrier protein] + NADH + H+ (R13269, EC 1.3.1.118). Catalysed by meromycolic acid enoyl-[acyl-carrier protein] reductase: Sare_3250.
* Ultra-long-chain di-unsaturated trans-2-enoyl-[acyl-carrier protein] <=> Ultra-long-chain di-unsaturated acyl-[acyl-carrier protein]. Ultra-long-chain di-unsaturated acyl-[acyl-carrier protein] + NAD+ <=> Ultra-long-chain di-unsaturated trans-2-enoyl-[acyl-carrier protein] + NADH + H+ (R13273, EC 1.3.1.118). Catalysed by meromycolic acid enoyl-[acyl-carrier protein] reductase: Sare_3250.
* 3-Oxo-OPC8-CoA <=> OPC6-CoA. OPC6-CoA + Acetyl-CoA <=> CoA + 3-Oxo-OPC8-CoA (R07891, EC 2.3.1.16). Catalysed by acetyl-CoA acyltransferase: Sare_2807, Sare_2812, Sare_1469, Sare_4992.
* 3-Oxo-OPC6-CoA <=> OPC4-CoA. OPC4-CoA + Acetyl-CoA <=> CoA + 3-Oxo-OPC6-CoA (R07895, EC 2.3.1.16). Catalysed by acetyl-CoA acyltransferase: Sare_2807, Sare_2812, Sare_1469, Sare_4992.
* 3-Oxo-OPC4-CoA <=> (+)-7-Isojasmonic acid CoA. (+)-7-Isojasmonic acid CoA + Acetyl-CoA <=> CoA + 3-Oxo-OPC4-CoA (R07899, EC 2.3.1.16). Catalysed by acetyl-CoA acyltransferase: Sare_2807, Sare_2812, Sare_1469, Sare_4992.
* (2S)-Ethylmalonyl-CoA <=> (2R)-Ethylmalonyl-CoA (R09979, EC 5.1.99.1). Catalysed by methylmalonyl-CoA/ethylmalonyl-CoA epimerase: Sare_2155, Sare_3993.
* (2R)-Ethylmalonyl-CoA <=> (2S)-Methylsuccinyl-CoA (R09292, EC 5.4.99.63). Catalysed by ethylmalonyl-CoA mutase: Sare_4003.
* D-Erythrose 4-phosphate + Glycerone phosphate <=> Sedoheptulose 1,7-bisphosphate. Sedoheptulose 1,7-bisphosphate <=> Glycerone phosphate + D-Erythrose 4-phosphate (R01829, EC 4.1.2.13). Catalysed by fructose-bisphosphate aldolase, class II: Sare_0135.
* S-Adenosylmethioninamine <=> 5'-Methylthioadenosine. S-Adenosylmethioninamine + Putrescine <=> 5'-Methylthioadenosine + Spermidine (R01920, EC 2.5.1.16). Catalysed by spermidine synthase: Sare_0126.
* 5'-Methylthioadenosine <=> 5-Methylthio-D-ribose. 5'-Methylthioadenosine + H2O <=> Adenine + 5-Methylthio-D-ribose (R01401, EC 3.2.2.9). Catalysed by adenosylhomocysteine nucleosidase: Sare_2059.
